One subsystem of AGORA2 Escherichia coli 96 0427, a genome-scale metabolic model of Escherichia coli 96 0427, version 2.01: 6 reactions and 10 genes.

1. GTP:alpha-D-glucose-1-phosphate guanylyltransferase
   D-Glucose 1-phosphate + GTP + H+ => GDP-glucose + Diphosphate  (cytosol)
   Genes: BB96_RS19525 or WP_000011613.1

2. CDP-3,6-dideoxy-D-glucose 2-epimerase
   CDP-3,6-dideoxy-D-glucose <=> CDP-3,6-dideoxy-D-mannose  (cytosol)
   Genes: BB96_RS03035

3. ADP:glucose-1-phosphate adenylyltransferase
   ADP + D-Glucose 1-phosphate + H+ <=> ADP alpha-D-glucoside(2-) + phosphate  (cytosol)
   Genes: WP_001090366.1

4. Glucose-1-Phosphate Thymidylyltransferase, EC 2.7.7.24
   dTTP + D-Glucose 1-phosphate + H+ => dTDP-glucose(2-) + Diphosphate  (cytosol)
   Genes: BB96_RS03020 or WP_000676061.1

5. DTDPglucose 4, 6-Dehydratase, EC 4.2.1.46
   dTDP-glucose(2-) => dTDP-4-dehydro-6-deoxy-alpha-D-glucose(2-) + H2O  (cytosol)
   Genes: WP_001226597.1 or BB96_RS03025

6. ATP:D-ribose-5-phosphate 1-phosphotransferase
   ATP + alpha-D-Ribose 5-phosphate <=> ADP + H+ + D-Ribose 1,5-bisphosphate  (cytosol)
   Genes: BB96_RS16595 or WP_000068079.1

Genes: BB96_RS19525, WP_000011613.1, BB96_RS03035, WP_001090366.1, BB96_RS03020, WP_000676061.1, BB96_RS16595, WP_000068079.1, WP_001226597.1, BB96_RS03025

Subsystem: Nucleotide sugar metabolism